A KEGG organism pathway
Organism: Thermaerobacter composti (Prokaryotes > Bacteria > Clostridia > Thermaerobacter)
Genes are placed on KEGG's reference pathway by orthology. The organism may not use every step.
Only part of this genome's gene assignments is listed here. (part 3 of 6)

Reaction sequence 34:
6. N-Succinyl-2-L-amino-6-oxoheptanedioate <=> N-Succinyl-LL-2,6-diaminoheptanedioate. N-Succinyl-LL-2,6-diaminoheptanedioate + 2-Oxoglutarate <=> N-Succinyl-2-L-amino-6-oxoheptanedioate + L-Glutamate (R04475, EC 2.6.1.17). Catalysed by acetylornithine/N-succinyldiaminopimelate aminotransferase: Q5761_02505.
7. N-Succinyl-LL-2,6-diaminoheptanedioate <=> LL-2,6-Diaminoheptanedioate. N-Succinyl-LL-2,6-diaminoheptanedioate + H2O <=> Succinate + LL-2,6-Diaminoheptanedioate (R02734, EC 3.5.1.18). Catalysed by succinyl-diaminopimelate desuccinylase: Q5761_06935, Q5761_07975.
8. LL-2,6-Diaminoheptanedioate <=> meso-2,6-Diaminoheptanedioate. Reaction R02735 (dapF), as in step 6 of reaction sequence 7.
9. meso-2,6-Diaminoheptanedioate <=> L-Lysine. Reaction R00451 (lysA), as in step 7 of reaction sequence 7.

Reaction sequence 35 (genes listed for only part of it):
1. L-Aspartate <=> 4-Phospho-L-aspartate. Reaction R00480 (Q5761_01740, dapG), as in step 1 of reaction sequence 7.
2. 4-Phospho-L-aspartate <=> L-Aspartate 4-semialdehyde. Reaction R02291 (Q5761_05085), as in step 2 of reaction sequence 7.
3. L-Aspartate 4-semialdehyde <=> L-Homoserine. Reaction R01773 (Q5761_06595), as in step 3 of reaction sequence 13. Alternatively: Reaction R01775 (Q5761_06595), as in step 3 of reaction sequence 13.
4. L-Homoserine <=> O-Succinyl-L-homoserine. Succinyl-CoA + L-Homoserine <=> CoA + O-Succinyl-L-homoserine (R01777, EC 2.3.1.46). Catalysed by homoserine O-acetyltransferase/O-succinyltransferase: Q5761_06600.
5. O-Succinyl-L-homoserine <=> L-Cystathionine. O-Succinyl-L-homoserine + L-Cysteine <=> L-Cystathionine + Succinate (R03260, EC 2.5.1.48). Catalysed by cystathionine gamma-synthase: Q5761_08215.
6. From the product of step 3: L-Homoserine <=> O-Phospho-L-homoserine. Reaction R01771 (thrB), as in step 4 of reaction sequence 13.
7. O-Phospho-L-homoserine <=> L-Cystathionine. Reaction R13363.
8. L-Cystathionine <=> L-Homocysteine. Reaction R01286.
9. L-Homocysteine <=> L-Methionine. 5-Methyltetrahydrofolate + L-Homocysteine <=> Tetrahydrofolate + L-Methionine (R00946, EC 2.1.1.13). Catalysed by methionine synthase / methylenetetrahydrofolate reductase (NADH): Q5761_08210. Alternatively: 5-Methyltetrahydropteroyltri-L-glutamate + L-Homocysteine <=> Tetrahydropteroyltri-L-glutamate + L-Methionine (R04405, EC 2.1.1.14). Catalysed by 5-methyltetrahydropteroyltriglutamate--homocysteine methyltransferase: metE (Q5761_08230).

Reaction sequence 36 (genes listed for only part of it):
1. L-Glutamate <=> L-Glutamyl-tRNA(Glu). tRNA(Glu) + L-Glutamate + ATP <=> L-Glutamyl-tRNA(Glu) + Diphosphate + AMP (R05578, EC 6.1.1.17). Catalysed by glutamyl-tRNA synthetase: gltX (Q5761_00125).
2. L-Glutamyl-tRNA(Glu) <=> (S)-4-Amino-5-oxopentanoate. Reaction R04109 (hemA), as in step 1 of reaction sequence 6.
3. (S)-4-Amino-5-oxopentanoate <=> 5-Aminolevulinate. Reaction R02272 (hemL), as in step 2 of reaction sequence 6.
4. 5-Aminolevulinate <=> Porphobilinogen. Reaction R00036 (hemB), as in step 3 of reaction sequence 6.
5. Porphobilinogen <=> Hydroxymethylbilane. Reaction R00084 (hemC), as in step 4 of reaction sequence 6.
6. Hydroxymethylbilane <=> Uroporphyrinogen III. Reaction R03165 (Q5761_06450), as in step 5 of reaction sequence 6.
7. Uroporphyrinogen III <=> Coproporphyrinogen III. Reaction R03197 (hemE), as in step 6 of reaction sequence 6.
8. Coproporphyrinogen III <=> Protoporphyrinogen IX. Reaction R03220 or R06895.
9. Protoporphyrinogen IX <=> Protoporphyrin. Protoporphyrinogen IX + 3 Oxygen <=> Protoporphyrin + 3 Hydrogen peroxide (R03222, EC 1.3.3.4). Catalysed by protoporphyrinogen/coproporphyrinogen III oxidase: hemG.
10. Protoporphyrin <=> Heme. Protoporphyrin + Fe2+ <=> Heme + 2 H+ (R00310, EC 4.98.1.1). Catalysed by protoporphyrin/coproporphyrin ferrochelatase: hemH.

Reaction sequence 37 (genes listed for only part of it):
1. Malonyl-[acyl-carrier protein] <=> Malonyl-[acp] methyl ester. Reaction R09543.
2. Malonyl-[acp] methyl ester <=> 3-Ketoglutaryl-[acp] methyl ester. Malonyl-[acp] methyl ester + Malonyl-[acyl-carrier protein] <=> 3-Ketoglutaryl-[acp] methyl ester + CO2 + Acyl-carrier protein (R10115, EC 2.3.1.179). Catalysed by 3-oxoacyl-[acyl-carrier-protein] synthase II: fabF.
3. 3-Ketoglutaryl-[acp] methyl ester <=> 3-Hydroxyglutaryl-[acp] methyl ester. 3-Ketoglutaryl-[acp] methyl ester + NADPH + H+ <=> 3-Hydroxyglutaryl-[acp] methyl ester + NADP+ (R10116, EC 1.1.1.100). Catalysed by 3-oxoacyl-[acyl-carrier protein] reductase: Q5761_03565, fabG.
4. 3-Hydroxyglutaryl-[acp] methyl ester <=> Enoylglutaryl-[acp] methyl ester. 3-Hydroxyglutaryl-[acp] methyl ester <=> Enoylglutaryl-[acp] methyl ester + H2O (R10117, EC 4.2.1.59). Catalysed by 3-hydroxyacyl-[acyl-carrier-protein] dehydratase: fabZ.
5. Enoylglutaryl-[acp] methyl ester <=> Glutaryl-[acp] methyl ester. Enoylglutaryl-[acp] methyl ester + NADPH + H+ <=> Glutaryl-[acp] methyl ester + NADP+ (R10118, EC 1.3.1.10). Catalysed by enoyl-[acyl-carrier protein] reductase I: Q5761_06730.
6. Glutaryl-[acp] methyl ester <=> 3-Ketopimeloyl-[acp] methyl ester. Glutaryl-[acp] methyl ester + Malonyl-[acyl-carrier protein] <=> 3-Ketopimeloyl-[acp] methyl ester + CO2 + Acyl-carrier protein (R10119, EC 2.3.1.179). Catalysed by 3-oxoacyl-[acyl-carrier-protein] synthase II: fabF.
7. 3-Ketopimeloyl-[acp] methyl ester <=> 3-Hydroxypimeloyl-[acp] methyl ester. 3-Ketopimeloyl-[acp] methyl ester + NADPH + H+ <=> 3-Hydroxypimeloyl-[acp] methyl ester + NADP+ (R10120, EC 1.1.1.100). Catalysed by 3-oxoacyl-[acyl-carrier protein] reductase: Q5761_03565, fabG.
8. 3-Hydroxypimeloyl-[acp] methyl ester <=> Enoylpimeloyl-[acp] methyl ester. 3-Hydroxypimeloyl-[acp] methyl ester <=> Enoylpimeloyl-[acp] methyl ester + H2O (R10121, EC 4.2.1.59). Catalysed by 3-hydroxyacyl-[acyl-carrier-protein] dehydratase: fabZ.
9. Enoylpimeloyl-[acp] methyl ester <=> Pimeloyl-[acyl-carrier protein] methyl ester. Enoylpimeloyl-[acp] methyl ester + NADPH + H+ <=> Pimeloyl-[acyl-carrier protein] methyl ester + NADP+ (R10122, EC 1.3.1.10). Catalysed by enoyl-[acyl-carrier protein] reductase I: Q5761_06730.
10. Pimeloyl-[acyl-carrier protein] methyl ester <=> Pimeloyl-[acyl-carrier protein]. Reaction R09725.

Reaction sequence 38 (genes listed for only part of it):
1. 5-Phospho-alpha-D-ribose 1-diphosphate <=> 1-(5-Phospho-D-ribosyl)-ATP. 1-(5-Phospho-D-ribosyl)-ATP + Diphosphate <=> ATP + 5-Phospho-alpha-D-ribose 1-diphosphate (R01071, EC 2.4.2.17). Catalysed by ATP phosphoribosyltransferase: hisG (Q5761_02840).
2. 1-(5-Phospho-D-ribosyl)-ATP <=> Phosphoribosyl-AMP. 1-(5-Phospho-D-ribosyl)-ATP + H2O <=> Phosphoribosyl-AMP + Diphosphate (R04035, EC 3.6.1.31). Catalysed by phosphoribosyl-AMP cyclohydrolase / phosphoribosyl-ATP pyrophosphohydrolase: hisI (Q5761_02810).
3. Phosphoribosyl-AMP <=> 5-(5-Phospho-D-ribosylaminoformimino)-1-(5-phosphoribosyl)-imidazole-4-carboxamide. Phosphoribosyl-AMP + H2O <=> 5-(5-Phospho-D-ribosylaminoformimino)-1-(5-phosphoribosyl)-imidazole-4-carboxamide (R04037, EC 3.5.4.19). Catalysed by phosphoribosyl-AMP cyclohydrolase / phosphoribosyl-ATP pyrophosphohydrolase: hisI.
4. 5-(5-Phospho-D-ribosylaminoformimino)-1-(5-phosphoribosyl)-imidazole-4-carboxamide <=> N-(5'-Phospho-D-1'-ribulosylformimino)-5-amino-1-(5''-phospho-D-ribosyl)-4-imidazolecarboxamide (R04640, EC 5.3.1.16). Catalysed by phosphoribosylformimino-5-aminoimidazole carboxamide ribotide isomerase: Q5761_02820.
5. N-(5'-Phospho-D-1'-ribulosylformimino)-5-amino-1-(5''-phospho-D-ribosyl)-4-imidazolecarboxamide <=> D-erythro-1-(Imidazol-4-yl)glycerol 3-phosphate. N-(5'-Phospho-D-1'-ribulosylformimino)-5-amino-1-(5''-phospho-D-ribosyl)-4-imidazolecarboxamide + L-Glutamine <=> D-erythro-1-(Imidazol-4-yl)glycerol 3-phosphate + 1-(5'-Phosphoribosyl)-5-amino-4-imidazolecarboxamide + L-Glutamate (R04558, EC 4.3.2.10). Catalysed by imidazole glycerol-phosphate synthase subunit HisF: hisF (Q5761_02815).
6. D-erythro-1-(Imidazol-4-yl)glycerol 3-phosphate <=> 3-(Imidazol-4-yl)-2-oxopropyl phosphate. D-erythro-1-(Imidazol-4-yl)glycerol 3-phosphate <=> 3-(Imidazol-4-yl)-2-oxopropyl phosphate + H2O (R03457, EC 4.2.1.19). Catalysed by imidazoleglycerol-phosphate dehydratase: hisB (Q5761_02830).
7. 3-(Imidazol-4-yl)-2-oxopropyl phosphate <=> L-Histidinol phosphate. Reaction R03243.
8. L-Histidinol phosphate <=> L-Histidinol. L-Histidinol phosphate + H2O <=> L-Histidinol + Orthophosphate (R03013, EC 3.1.3.15). Catalysed by histidinol-phosphatase (PHP family): Q5761_02690.
9. L-Histidinol <=> L-Histidinal. Reaction R03012.
10. L-Histidinal <=> L-Histidine. Reaction R01163.

Reaction sequence 39 (genes listed for only part of it):
1. D-Glyceraldehyde 3-phosphate + Pyruvate <=> 1-Deoxy-D-xylulose 5-phosphate. Reaction R05636.
2. 1-Deoxy-D-xylulose 5-phosphate <=> 2-C-Methyl-D-erythritol 4-phosphate. 2-C-Methyl-D-erythritol 4-phosphate + NADP+ <=> 1-Deoxy-D-xylulose 5-phosphate + NADPH + H+ (R05688, EC 1.1.1.267). Catalysed by 1-deoxy-D-xylulose-5-phosphate reductoisomerase: Q5761_04960.
3. 2-C-Methyl-D-erythritol 4-phosphate <=> 4-(Cytidine 5'-diphospho)-2-C-methyl-D-erythritol. 2-C-Methyl-D-erythritol 4-phosphate + CTP <=> 4-(Cytidine 5'-diphospho)-2-C-methyl-D-erythritol + Diphosphate (R05633, EC 2.7.7.60). Catalysed by 2-C-methyl-D-erythritol 4-phosphate cytidylyltransferase / 2-C-methyl-D-erythritol 2,4-cyclodiphosphate synthase: ispF (Q5761_12075).
4. 4-(Cytidine 5'-diphospho)-2-C-methyl-D-erythritol <=> 2-Phospho-4-(cytidine 5'-diphospho)-2-C-methyl-D-erythritol. 4-(Cytidine 5'-diphospho)-2-C-methyl-D-erythritol + ATP <=> 2-Phospho-4-(cytidine 5'-diphospho)-2-C-methyl-D-erythritol + ADP (R05634, EC 2.7.1.148). Catalysed by 4-diphosphocytidyl-2-C-methyl-D-erythritol kinase: ispE (Q5761_00210).
5. 2-Phospho-4-(cytidine 5'-diphospho)-2-C-methyl-D-erythritol <=> 2-C-Methyl-D-erythritol 2,4-cyclodiphosphate. 2-Phospho-4-(cytidine 5'-diphospho)-2-C-methyl-D-erythritol <=> 2-C-Methyl-D-erythritol 2,4-cyclodiphosphate + CMP (R05637, EC 4.6.1.12). Catalysed by 2-C-methyl-D-erythritol 4-phosphate cytidylyltransferase / 2-C-methyl-D-erythritol 2,4-cyclodiphosphate synthase: ispF.
6. 2-C-Methyl-D-erythritol 2,4-cyclodiphosphate <=> 1-Hydroxy-2-methyl-2-butenyl 4-diphosphate. 2-C-Methyl-D-erythritol 2,4-cyclodiphosphate + 2 Reduced ferredoxin <=> 1-Hydroxy-2-methyl-2-butenyl 4-diphosphate + H2O + 2 Oxidized ferredoxin (R08689, EC 1.17.7.1). Catalysed by (E)-4-hydroxy-3-methylbut-2-enyl-diphosphate synthase: ispG (Q5761_04970). Alternatively: 1-Hydroxy-2-methyl-2-butenyl 4-diphosphate + H2O + Oxidized flavodoxin <=> 2-C-Methyl-D-erythritol 2,4-cyclodiphosphate + Reduced flavodoxin (R10859, EC 1.17.7.3). Catalysed by (E)-4-hydroxy-3-methylbut-2-enyl-diphosphate synthase: ispG.
7. 1-Hydroxy-2-methyl-2-butenyl 4-diphosphate <=> Isopentenyl diphosphate. 1-Hydroxy-2-methyl-2-butenyl 4-diphosphate + 2 Reduced ferredoxin + 2 H+ <=> Isopentenyl diphosphate + 2 Oxidized ferredoxin + H2O (R05884, EC 1.17.7.4). Catalysed by 4-hydroxy-3-methylbut-2-en-1-yl diphosphate reductase: Q5761_03675.
8. Isopentenyl diphosphate <=> Dimethylallyl diphosphate. Reaction R01123.

Reaction sequence 40 (genes listed for only part of it):
1. Phenylacetic acid <=> Phenylacetyl-CoA. ATP + Phenylacetic acid + CoA <=> AMP + Diphosphate + Phenylacetyl-CoA (R02539, EC 6.2.1.30). Catalysed by phenylacetate-CoA ligase: Q5761_07490.
2. Phenylacetyl-CoA <=> 2-(1,2-Epoxy-1,2-dihydrophenyl)acetyl-CoA. Phenylacetyl-CoA + Oxygen + NADPH + H+ <=> 2-(1,2-Epoxy-1,2-dihydrophenyl)acetyl-CoA + H2O + NADP+ (R09838, EC 1.14.13.149). Catalysed by ring-1,2-phenylacetyl-CoA epoxidase subunit PaaA: paaA (Q5761_11075); ring-1,2-phenylacetyl-CoA epoxidase subunit PaaC: paaC (Q5761_11065); ring-1,2-phenylacetyl-CoA epoxidase subunit PaaD: paaD (Q5761_11060).
3. 2-(1,2-Epoxy-1,2-dihydrophenyl)acetyl-CoA <=> 2-Oxepin-2(3H)-ylideneacetyl-CoA (R09837, EC 5.3.3.18). Catalysed by 2-(1,2-epoxy-1,2-dihydrophenyl)acetyl-CoA isomerase: Q5761_11055.
4. 2-Oxepin-2(3H)-ylideneacetyl-CoA <=> 3-Oxo-5,6-dehydrosuberyl-CoA semialdehyde. Reaction R09836.
5. 3-Oxo-5,6-dehydrosuberyl-CoA semialdehyde <=> 3-Oxo-5,6-dehydrosuberyl-CoA. Reaction R09820.
6. 3-Oxo-5,6-dehydrosuberyl-CoA <=> 5-Carboxy-2-pentenoyl-CoA. 3-Oxo-5,6-dehydrosuberyl-CoA + CoA <=> 5-Carboxy-2-pentenoyl-CoA + Acetyl-CoA (R09839, EC 2.3.1.223). Catalysed by 2-(1,2-epoxy-1,2-dihydrophenyl)acetyl-CoA isomerase: Q5761_11055.
7. 5-Carboxy-2-pentenoyl-CoA <=> (3S)-3-Hydroxyadipyl-CoA. 5-Carboxy-2-pentenoyl-CoA + H2O <=> (3S)-3-Hydroxyadipyl-CoA (R06942, EC 4.2.1.17). Catalysed by enoyl-CoA hydratase: Q5761_07170.
8. (3S)-3-Hydroxyadipyl-CoA <=> 3-Oxoadipyl-CoA. (3S)-3-Hydroxyadipyl-CoA + NAD+ <=> 3-Oxoadipyl-CoA + NADH + H+ (R06941, EC 1.1.1.157). Catalysed by 3-hydroxybutyryl-CoA dehydrogenase: Q5761_11050.
9. 3-Oxoadipyl-CoA <=> Succinyl-CoA. Succinyl-CoA + Acetyl-CoA <=> CoA + 3-Oxoadipyl-CoA (R00829, EC 2.3.1.16). Catalysed by acetyl-CoA acyltransferase: Q5761_01825, Q5761_04420.

Reaction sequence 41 (genes listed for only part of it):
1. Phosphoenolpyruvate + D-Erythrose 4-phosphate <=> 2-Dehydro-3-deoxy-D-arabino-heptonate 7-phosphate. Phosphoenolpyruvate + D-Erythrose 4-phosphate + H2O <=> 2-Dehydro-3-deoxy-D-arabino-heptonate 7-phosphate + Orthophosphate (R01826, EC 2.5.1.54). Catalysed by 3-deoxy-7-phosphoheptulonate synthase: aroF (Q5761_00960).
2. 2-Dehydro-3-deoxy-D-arabino-heptonate 7-phosphate <=> 3-Dehydroquinate. 2-Dehydro-3-deoxy-D-arabino-heptonate 7-phosphate <=> 3-Dehydroquinate + Orthophosphate (R03083, EC 4.2.3.4). Catalysed by 3-dehydroquinate synthase: aroB (Q5761_00935).
3. 3-Dehydroquinate <=> 3-Dehydroshikimate. 3-Dehydroquinate <=> 3-Dehydroshikimate + H2O (R03084, EC 4.2.1.10). Catalysed by 3-dehydroquinate dehydratase II: aroQ (Q5761_00930).
4. 3-Dehydroshikimate <=> Shikimate. Shikimate + NADP+ <=> 3-Dehydroshikimate + NADPH + H+ (R02413, EC 1.1.1.25). Catalysed by shikimate dehydrogenase: Q5761_00945.
5. Shikimate <=> Shikimate 3-phosphate. Reaction R02412.
6. Shikimate 3-phosphate <=> 5-O-(1-Carboxyvinyl)-3-phosphoshikimate. Phosphoenolpyruvate + Shikimate 3-phosphate <=> Orthophosphate + 5-O-(1-Carboxyvinyl)-3-phosphoshikimate (R03460, EC 2.5.1.19). Catalysed by 3-phosphoshikimate 1-carboxyvinyltransferase: aroA (Q5761_00950).
7. 5-O-(1-Carboxyvinyl)-3-phosphoshikimate <=> Chorismate. 5-O-(1-Carboxyvinyl)-3-phosphoshikimate <=> Chorismate + Orthophosphate (R01714, EC 4.2.3.5). Catalysed by chorismate synthase: Q5761_00940.

Reaction sequence 42:
1. Chorismate <=> Anthranilate. Chorismate + Ammonia <=> Anthranilate + Pyruvate + H2O (R00985, EC 4.1.3.27). Catalysed by anthranilate synthase component I: Q5761_07455. Alternatively: Chorismate + L-Glutamine <=> Anthranilate + Pyruvate + L-Glutamate (R00986, EC 4.1.3.27). Catalysed by anthranilate synthase component I: Q5761_07455.
2. Anthranilate <=> N-(5-Phospho-D-ribosyl)anthranilate. N-(5-Phospho-D-ribosyl)anthranilate + Diphosphate <=> Anthranilate + 5-Phospho-alpha-D-ribose 1-diphosphate (R01073, EC 2.4.2.18). Catalysed by anthranilate phosphoribosyltransferase: trpD (Q5761_07445).
3. N-(5-Phospho-D-ribosyl)anthranilate <=> 1-(2-Carboxyphenylamino)-1-deoxy-D-ribulose 5-phosphate (R03509, EC 5.3.1.24). Catalysed by phosphoribosylanthranilate isomerase: Q5761_07435.
4. 1-(2-Carboxyphenylamino)-1-deoxy-D-ribulose 5-phosphate <=> Indoleglycerol phosphate. 1-(2-Carboxyphenylamino)-1-deoxy-D-ribulose 5-phosphate <=> Indoleglycerol phosphate + CO2 + H2O (R03508, EC 4.1.1.48). Catalysed by indole-3-glycerol phosphate synthase: Q5761_07440.
5. Indoleglycerol phosphate <=> L-Tryptophan. L-Serine + Indoleglycerol phosphate <=> L-Tryptophan + D-Glyceraldehyde 3-phosphate + H2O (R02722, EC 4.2.1.20). Catalysed by tryptophan synthase alpha chain: trpA (Q5761_07425); tryptophan synthase beta chain: trpB (Q5761_07430).

Reaction sequence 43:
1. L-Glutamine <=> Carbamoyl phosphate. 2 ATP + L-Glutamine + HCO3- + H2O <=> 2 ADP + Orthophosphate + L-Glutamate + Carbamoyl phosphate (R00575, EC 6.3.5.5). Catalysed by carbamoyl-phosphate synthase large subunit: carB (Q5761_10485); carbamoyl-phosphate synthase small subunit: carA (Q5761_10490).
2. Carbamoyl phosphate <=> N-Carbamoyl-L-aspartate. Carbamoyl phosphate + L-Aspartate <=> Orthophosphate + N-Carbamoyl-L-aspartate (R01397, EC 2.1.3.2). Catalysed by aspartate carbamoyltransferase catalytic subunit: Q5761_10500.
3. N-Carbamoyl-L-aspartate <=> (S)-Dihydroorotate. (S)-Dihydroorotate + H2O <=> N-Carbamoyl-L-aspartate (R01993, EC 3.5.2.3). Catalysed by dihydroorotase: Q5761_10495, Q5761_12130.
4. (S)-Dihydroorotate <=> Orotate. (S)-Dihydroorotate + NAD+ <=> Orotate + H+ + NADH (R01869, EC 1.3.1.14). Catalysed by dihydroorotate dehydrogenase (NAD+) catalytic subunit: Q5761_10475.
5. Orotate + 5-Phospho-alpha-D-ribose 1-diphosphate <=> Orotidine 5'-phosphate. Orotidine 5'-phosphate + Diphosphate <=> Orotate + 5-Phospho-alpha-D-ribose 1-diphosphate (R01870, EC 2.4.2.10). Catalysed by orotate phosphoribosyltransferase: pyrE (Q5761_10465).
6. Orotidine 5'-phosphate <=> UMP. Orotidine 5'-phosphate <=> UMP + CO2 (R00965, EC 4.1.1.23). Catalysed by orotidine-5'-phosphate decarboxylase: pyrF (Q5761_10470).

Reaction sequence 44 (genes listed for only part of it):
1. Chorismate <=> Isochorismate (R01717, EC 5.4.4.2). Catalysed by menaquinone-specific isochorismate synthase: Q5761_08140.
2. Isochorismate <=> 2-Succinyl-5-enolpyruvyl-6-hydroxy-3-cyclohexene-1-carboxylate. Reaction R08165.
3. 2-Succinyl-5-enolpyruvyl-6-hydroxy-3-cyclohexene-1-carboxylate <=> (1R,6R)-6-Hydroxy-2-succinylcyclohexa-2,4-diene-1-carboxylate. Reaction R08166.
4. (1R,6R)-6-Hydroxy-2-succinylcyclohexa-2,4-diene-1-carboxylate <=> 2-Succinylbenzoate. 2-Succinylbenzoate + H2O <=> (1R,6R)-6-Hydroxy-2-succinylcyclohexa-2,4-diene-1-carboxylate (R04031, EC 4.2.1.113). Catalysed by o-succinylbenzoate synthase: menC (Q5761_02170).
5. 2-Succinylbenzoate <=> 2-Succinylbenzoyl-CoA. ATP + 2-Succinylbenzoate + CoA <=> AMP + Diphosphate + 2-Succinylbenzoyl-CoA (R04030, EC 6.2.1.26). Catalysed by o-succinylbenzoate---CoA ligase: menE (Q5761_08060).
6. 2-Succinylbenzoyl-CoA <=> 1,4-Dihydroxy-2-naphthoyl-CoA. 2-Succinylbenzoyl-CoA <=> 1,4-Dihydroxy-2-naphthoyl-CoA + H2O (R07263, EC 4.1.3.36). Catalysed by naphthoate synthase: menB (Q5761_08130).
7. 1,4-Dihydroxy-2-naphthoyl-CoA <=> 1,4-Dihydroxy-2-naphthoate. Reaction R07262.
8. 1,4-Dihydroxy-2-naphthoate + all-trans-Polyprenyl diphosphate <=> Demethylmenaquinol. all-trans-Polyprenyl diphosphate + 1,4-Dihydroxy-2-naphthoate <=> Demethylmenaquinol + Diphosphate + CO2 (R10757, EC 2.5.1.74). Catalysed by 1,4-dihydroxy-2-naphthoate polyprenyltransferase: menA (Q5761_08145).
9. Demethylmenaquinol <=> Menaquinol. Demethylmenaquinol + S-Adenosyl-L-methionine <=> Menaquinol + S-Adenosyl-L-homocysteine (R09736, EC 2.1.1.163). Catalysed by demethylmenaquinone methyltransferase / 2-methoxy-6-polyprenyl-1,4-benzoquinol methylase: Q5761_06470.

Reaction sequence 45 (genes listed for only part of it):
1. AMP <=> IMP. Reaction R00181.
2. IMP <=> Inosine. IMP + H2O <=> Inosine + Orthophosphate (R01126, EC 3.1.3.5). Catalysed by 5'/3'-nucleotidase: surE (Q5761_05375).
3. From the substrate of step 1: AMP <=> Adenosine. AMP + H2O <=> Adenosine + Orthophosphate (R00183, EC 3.1.3.5). Catalysed by 5'/3'-nucleotidase: surE.
4. Adenosine <=> Inosine. Adenosine + H2O <=> Inosine + Ammonia (R01560, EC 3.5.4.4). Catalysed by purine-nucleoside/S-methyl-5'-thioadenosine phosphorylase / adenosine deaminase: Q5761_04325.
5. Inosine <=> Hypoxanthine. Inosine + Orthophosphate <=> Hypoxanthine + alpha-D-Ribose 1-phosphate (R01863, EC 2.4.2.1). Catalysed by purine-nucleoside/S-methyl-5'-thioadenosine phosphorylase / adenosine deaminase: Q5761_04325.
6. Hypoxanthine <=> Xanthine. Hypoxanthine + NAD+ + H2O <=> Xanthine + NADH + H+ (R01768, EC 1.17.1.4). Catalysed by xanthine dehydrogenase YagS FAD-binding subunit: Q5761_07155.
7. Xanthine <=> Urate. Xanthine + NAD+ + H2O <=> Urate + NADH + H+ (R02103, EC 1.17.1.4). Catalysed by xanthine dehydrogenase YagS FAD-binding subunit: Q5761_07155.

Reaction sequence 46 (genes listed for only part of it):
1. UDP <=> dUDP. Reaction R02018 (Q5761_01485, Q5761_10215, Q5761_07795, Q5761_10210), as in step 7 of reaction sequence 8.
2. dUDP <=> dUTP. Reaction R02331 (ndk), as in step 8 of reaction sequence 8.
3. dUTP <=> dUMP. dUTP + H2O <=> dUMP + Diphosphate (R02100, EC 3.6.1.23). Catalysed by dUTP diphosphatase: dut (Q5761_05055).
4. dUMP <=> dTMP. Reaction R02101 or R06613.
5. dTMP <=> dTDP. ATP + dTMP <=> ADP + dTDP (R02094, EC 2.7.4.9). Catalysed by dTMP kinase: tmk (Q5761_00160).
6. dTDP <=> dTTP. ATP + dTDP <=> ADP + dTTP (R02093, EC 2.7.4.6). Catalysed by nucleoside-diphosphate kinase: ndk.

Reaction sequence 47 (genes listed for only part of it):
1. Sulfur-carrier protein <=> Adenylyl-[sulfur-carrier protein]. Reaction R07459.
2. Adenylyl-[sulfur-carrier protein] <=> Thiocarboxy-[sulfur-carrier protein]. [Enzyme]-S-sulfanylcysteine + Adenylyl-[sulfur-carrier protein] + Reduced acceptor <=> AMP + Thiocarboxy-[sulfur-carrier protein] + [Enzyme]-cysteine + Acceptor (R07461, EC 2.8.1.4). Catalysed by tRNA uracil 4-sulfurtransferase: thiI (Q5761_06560).
3. New starting compound: Glycine <=> Iminoglycine. Glycine + Oxygen <=> Iminoglycine + Hydrogen peroxide (R07463, EC 1.4.3.19). Catalysed by glycine oxidase: Q5761_09550.
4. 1-Deoxy-D-xylulose 5-phosphate + Iminoglycine + Thiocarboxy-[sulfur-carrier protein] <=> 2-[(2R,5Z)-2-Carboxy-4-methylthiazol-5(2H)-ylidene]ethyl phosphate. 1-Deoxy-D-xylulose 5-phosphate + Iminoglycine + Thiocarboxy-[sulfur-carrier protein] <=> 2-[(2R,5Z)-2-Carboxy-4-methylthiazol-5(2H)-ylidene]ethyl phosphate + Sulfur-carrier protein + 2 H2O (R10247, EC 2.8.1.10). Catalysed by thiazole synthase: thiS (Q5761_09545).
5. 2-[(2R,5Z)-2-Carboxy-4-methylthiazol-5(2H)-ylidene]ethyl phosphate <=> 2-(2-Carboxy-4-methylthiazol-5-yl)ethyl phosphate. Reaction R09977.
6. New starting compound: Aminoimidazole ribotide <=> 4-Amino-2-methyl-5-(phosphooxymethyl)pyrimidine. Reaction R03472.
7. 4-Amino-2-methyl-5-(phosphooxymethyl)pyrimidine <=> 4-Amino-5-hydroxymethyl-2-methylpyrimidine diphosphate. Reaction R04509 (thiD), as in step 3 of reaction sequence 24.
8. 4-Amino-5-hydroxymethyl-2-methylpyrimidine diphosphate + 2-(2-Carboxy-4-methylthiazol-5-yl)ethyl phosphate <=> Thiamin monophosphate. 4-Amino-5-hydroxymethyl-2-methylpyrimidine diphosphate + 2-(2-Carboxy-4-methylthiazol-5-yl)ethyl phosphate <=> Thiamin monophosphate + Diphosphate + CO2 (R10712, EC 2.5.1.3). Catalysed by thiamine-phosphate pyrophosphorylase: thiE.
9. Thiamin monophosphate <=> Thiamin diphosphate. Reaction R00617.

Reaction sequence 48 (genes listed for only part of it):
1. L-Leucine <=> 4-Methyl-2-oxopentanoate. L-Leucine + 2-Oxoglutarate <=> 4-Methyl-2-oxopentanoate + L-Glutamate (R01090, EC 2.6.1.42). Catalysed by branched-chain amino acid aminotransferase: ilvE.
2. 4-Methyl-2-oxopentanoate + Enzyme N6-(lipoyl)lysine => [Dihydrolipoyllysine-residue (2-methylpropanoyl)transferase] S-(3-methylbutanoyl)dihydrolipoyllysine. Reaction R07601 then R07602.
3. [Dihydrolipoyllysine-residue (2-methylpropanoyl)transferase] S-(3-methylbutanoyl)dihydrolipoyllysine <=> 3-Methylbutanoyl-CoA + Enzyme N6-(dihydrolipoyl)lysine. Reaction R04097.
4. Enzyme N6-(dihydrolipoyl)lysine <=> Enzyme N6-(lipoyl)lysine. Reaction R07618 (lpdA, Q5761_09280), as in step 6 of reaction sequence 3.
5. From the product of step 3: 3-Methylbutanoyl-CoA <=> 3-Methylcrotonyl-CoA. 3-Methylbutanoyl-CoA + FAD <=> 3-Methylcrotonyl-CoA + FADH2 (R04095, EC 1.3.8.7). Catalysed by acyl-CoA dehydrogenase: Q5761_09410.
6. 3-Methylcrotonyl-CoA <=> 3-Methylglutaconyl-CoA. Reaction R04138.
7. 3-Methylglutaconyl-CoA <=> (S)-3-Hydroxy-3-methylglutaryl-CoA. Reaction R02085.
8. (S)-3-Hydroxy-3-methylglutaryl-CoA <=> Acetoacetate. (S)-3-Hydroxy-3-methylglutaryl-CoA <=> Acetyl-CoA + Acetoacetate (R01360, EC 4.1.3.4). Catalysed by hydroxymethylglutaryl-CoA lyase: Q5761_05160.

Reaction sequence 49 (genes listed for only part of it):
1. GTP <=> (8S)-3',8-Cyclo-7,8-dihydroguanosine 5'-triphosphate. GTP + S-Adenosyl-L-methionine + Reduced acceptor <=> (8S)-3',8-Cyclo-7,8-dihydroguanosine 5'-triphosphate + 5'-Deoxyadenosine + L-Methionine + Acceptor (R09394, EC 4.1.99.22). Catalysed by GTP 3',8-cyclase: moaA (Q5761_07195).
2. (8S)-3',8-Cyclo-7,8-dihydroguanosine 5'-triphosphate <=> Precursor Z. (8S)-3',8-Cyclo-7,8-dihydroguanosine 5'-triphosphate + H2O <=> Precursor Z + Diphosphate (R11372, EC 4.6.1.17). Catalysed by cyclic pyranopterin monophosphate synthase: moaC (Q5761_01230).
3. Precursor Z <=> Molybdopterin. Precursor Z + 2 Thiocarboxy-[sulfur-carrier protein] <=> Molybdopterin + 2 Sulfur-carrier protein (R09395, EC 2.8.1.12). Catalysed by MoaE-MoaD fusion protein: Q5761_10705.
4. Molybdopterin <=> Adenylated molybdopterin. Reaction R09726.
5. Adenylated molybdopterin <=> Molybdoenzyme molybdenum cofactor. Adenylated molybdopterin + Molybdate <=> Molybdoenzyme molybdenum cofactor + AMP + H2O (R09735, EC 2.10.1.1). Catalysed by molybdopterin molybdotransferase: Q5761_01225, Q5761_07475.

Reaction sequence 50 (genes listed for only part of it):
1. Phosphoenolpyruvate <=> (2R)-O-Phospho-3-sulfolactate. (2R)-O-Phospho-3-sulfolactate <=> Sulfite + Phosphoenolpyruvate (R07476, EC 4.4.1.19). Catalysed by phosphosulfolactate synthase: Q5761_05140.
2. (2R)-O-Phospho-3-sulfolactate <=> (2R)-3-Sulfolactate. (2R)-O-Phospho-3-sulfolactate + H2O <=> (2R)-3-Sulfolactate + Orthophosphate (R05789, EC 3.1.3.71). Catalysed by 2-phosphosulfolactate phosphatase: Q5761_09365, Q5761_10670.
3. (2R)-3-Sulfolactate <=> 3-Sulfopyruvate. (2R)-3-Sulfolactate + NAD+ <=> 3-Sulfopyruvate + NADH + H+ (R07136, EC 1.1.1.37). Catalysed by malate dehydrogenase: mdh.
4. 3-Sulfopyruvate <=> Sulfoacetaldehyde. Reaction R05774.
5. Sulfoacetaldehyde <=> Coenzyme M. Reaction R09153.

Reaction sequence 51:
1. Dimethylallyl diphosphate + Isopentenyl diphosphate <=> Geranyl diphosphate. Dimethylallyl diphosphate + Isopentenyl diphosphate <=> Diphosphate + Geranyl diphosphate (R01658, EC 2.5.1.1). Catalysed by geranylgeranyl diphosphate synthase, type II: Q5761_05770.
2. Geranyl diphosphate + Isopentenyl diphosphate <=> trans,trans-Farnesyl diphosphate. Geranyl diphosphate + Isopentenyl diphosphate <=> Diphosphate + trans,trans-Farnesyl diphosphate (R02003, EC 2.5.1.10). Catalysed by geranylgeranyl diphosphate synthase, type II: Q5761_05770.
3. trans,trans-Farnesyl diphosphate + Isopentenyl diphosphate <=> Geranylgeranyl diphosphate. trans,trans-Farnesyl diphosphate + Isopentenyl diphosphate <=> Diphosphate + Geranylgeranyl diphosphate (R02061, EC 2.5.1.29). Catalysed by geranylgeranyl diphosphate synthase, type II: Q5761_05770.

Reaction sequence 52 (genes listed for only part of it):
1. Tetrahydrofolate <=> 5,10-Methylenetetrahydrofolate. 5,10-Methylenetetrahydrofolate + Glycine + H2O <=> Tetrahydrofolate + L-Serine (R00945, EC 2.1.2.1). Catalysed by glycine hydroxymethyltransferase: glyA (Q5761_03655).
2. 5,10-Methylenetetrahydrofolate <=> 5,10-Methenyltetrahydrofolate. 5,10-Methylenetetrahydrofolate + NADP+ <=> 5,10-Methenyltetrahydrofolate + NADPH (R01220, EC 1.5.1.5). Catalysed by methylenetetrahydrofolate dehydrogenase (NADP+) / methenyltetrahydrofolate cyclohydrolase: folD (Q5761_05785).
3. 5,10-Methenyltetrahydrofolate <=> 10-Formyltetrahydrofolate. 5,10-Methenyltetrahydrofolate + H2O <=> 10-Formyltetrahydrofolate + H+ (R01655, EC 3.5.4.9). Catalysed by methylenetetrahydrofolate dehydrogenase (NADP+) / methenyltetrahydrofolate cyclohydrolase: folD.
4. 10-Formyltetrahydrofolate <=> Tetrahydrofolate. Reaction R00943.

Reaction sequence 53:
1. L-Histidine <=> Urocanate. L-Histidine <=> Urocanate + Ammonia (R01168, EC 4.3.1.3). Catalysed by histidine ammonia-lyase: hutH (Q5761_00500).
2. Urocanate <=> 4-Imidazolone-5-propanoate. 4-Imidazolone-5-propanoate <=> Urocanate + H2O (R02914, EC 4.2.1.49). Catalysed by urocanate hydratase: hutU (Q5761_03150).

The pathway described above: Metabolic pathways - Thermaerobacter composti
KEGG pathway tcp01100
